One subsystem of Path2Models BMID000000141221, a genome-scale metabolic model of Pectobacterium carotovorum subsp. carotovorum (strain PC1): 3 reactions and 4 genes.
The model assigns no subsystems; reactions are grouped by the KEGG pathway of their KEGG reaction, so a group may be only a fragment of its pathway. Arrows are two-way because the pipeline did not curate directions.

1. L-Valine:2-oxoglutarate aminotransferase, EC 2.6.1.42, 2.6.1.6
   3-methyl-2-oxobutanoate + L-glutamate <-> L-valine zwitterion + 2-oxoglutarate  (intracellular)
   Genes: PC1_2699 or PC1_4030 or PC1_0055 or PC1_2774

2. L-Isoleucine:2-oxoglutarate aminotransferase, EC 2.6.1.42, 2.6.1.67
   2-oxoglutarate + L-isoleucine zwitterion <-> (S)-3-methyl-2-oxovalerate + L-glutamate  (intracellular)
   Genes: PC1_2699 or PC1_4030

3. L-Leucine:2-oxoglutarate aminotransferase, EC 2.6.1.42, 2.6.1.6, 2.6.1.67
   4-methyl-2-oxopentanoate + L-glutamate <-> L-leucine zwitterion + 2-oxoglutarate  (intracellular)
   Genes: PC1_2699 or PC1_4030

Genes: PC1_2699, PC1_4030, PC1_0055, PC1_2774

Subsystem: Glucosinolate biosynthesis